One subsystem of MAG4 (Sahak212/metabolic_models), a genome-scale metabolic model of an organism or community that the file does not name: 4 reactions and 2 genes.

1. ATP:4-amino-5-hydroxymethyl-2-methylpyrimidine 5-phosphotransferase, EC 2.7.1.49
   ATP + Toxopyrimidine -> H+ + ADP + 4-Amino-5-phosphomethyl-2-methylpyrimidine  (cytosol)
   Genes: contig_3_45303_44536
   KEGG R03471; MetaNetX MNXR100664

2. ATP:4-amino-2-methyl-5-phosphomethylpyrimidine phosphotransferase, EC 2.7.4.7
   H+ + ATP + 4-Amino-5-phosphomethyl-2-methylpyrimidine <-> ADP + 4-Amino-2-methyl-5-diphosphomethylpyrimidine  (cytosol)
   Genes: contig_3_45303_44536
   KEGG R04509; MetaNetX MNXR103045

3. 2-methyl-4-amino-5-hydroxymethylpyrimidine-diphosphate:4-methyl-5-(2-phosphoethyl)-thiazole 2-methyl-4-aminopyridine-5-methenyltransferase, EC 2.5.1.3
   4-Methyl-5--2-phosphoethyl-thiazole + 4-Amino-2-methyl-5-diphosphomethylpyrimidine -> PPi + Thiamine phosphate  (cytosol)
   Genes: contig_3_44308_43700
   KEGG R03223; MetaNetX MNXR104908

4. thiamine-phosphate diphosphorylase, EC 2.5.1.3
   H+ + 4-Amino-2-methyl-5-diphosphomethylpyrimidine + 2-(2-Carboxy-4-methylthiazol-5-yl)ethyl phosphate -> PPi + CO2 + Thiamine phosphate  (cytosol)
   Genes: contig_3_44308_43700

Genes: contig_3_44308_43700, contig_3_45303_44536

Subsystem: thiamine salvage IV (yeast)